O-glycan degradation in Bacteroides fragilis 638R
Subsystem of Bacteroides fragilis 638R (cgj-tang/MAMBO_MCMC_run), a genome-scale metabolic model of Bacteroides fragilis 638R. It holds 15 reactions.
The model file names no subsystems; reactions are grouped by the subsystem or pathway that their identifiers have in BiGG, VMH, KEGG or MetaCyc, so a group may be only a fragment of its pathway.

1. Beta-galactosidase, mucin-type O-glycans, extracellular (GALASE_OGLYCAN1e), EC 3.2.1.23
   F1alpha + H2O -> Core 6 + D-Galactose  (extracellular)

2. N-acetylglucosaminidase, mucin-type O-glycans, extracellular (GLCNACASE_OGLYCAN1e), EC 3.2.1.49
   Core 6 + H2O -> Tn antigen + N-acetyl-D-glucosamine  (extracellular)

3. N-acetylgalactosaminidase, mucin-type O-glycans, extracellular (GALNACASE_OGLYCAN1e), EC 3.2.1.49
   Tn antigen + H2O -> protein-linked serine or threonine residue (O-glycosylation site) + N-acetyl-D-galactosamine  (extracellular)

4. Beta-galactosidase, mucin-type O-glycans, extracellular (GALASE_OGLYCAN3e), EC 3.2.1.23
   Core 8 + H2O -> Tn antigen + D-Galactose  (extracellular)

5. N-acetylgalactosaminidase, mucin-type O-glycans, extracellular (GALNACASE_OGLYCAN2e), EC 3.2.1.49
   Core 5 + H2O -> Tn antigen + N-acetyl-D-galactosamine  (extracellular)

6. N-acetylgalactosaminidase, mucin-type O-glycans, extracellular (GALNACASE_OGLYCAN3e), EC 3.2.1.49
   Core 7 + H2O -> Tn antigen + N-acetyl-D-galactosamine  (extracellular)

7. N-acetylglucosaminidase, mucin-type O-glycans, extracellular (GLCNACASE_OGLYCAN2e), EC 3.2.1.49
   GlcNAc-alpha-1,4-Core 2 + H2O -> N-acetyl-D-glucosamine + Core 2  (extracellular)

8. N-acetylglucosaminidase, mucin-type O-glycans, extracellular (GLCNACASE_OGLYCAN3e), EC 3.2.1.49
   Core 2 + H2O -> T antigen (core 1) + N-acetyl-D-glucosamine  (extracellular)

9. Beta-galactosidase, mucin-type O-glycans, extracellular (GALASE_OGLYCAN2e), EC 3.2.1.23
   T antigen (core 1) + H2O -> Tn antigen + D-Galactose  (extracellular)

10. N-acetylglucosaminidase, mucin-type O-glycans, extracellular (GLCNACASE_OGLYCAN4e), EC 3.2.1.49
   GlcNAc-alpha-1,4-Core 1 + H2O -> T antigen (core 1) + N-acetyl-D-glucosamine  (extracellular)

11. N-acetylglucosaminidase, mucin-type O-glycans, extracellular (GLCNACASE_OGLYCAN5e), EC 3.2.1.49
   Core 4 + H2O -> N-acetyl-D-glucosamine + Core 3  (extracellular)

12. N-acetylglucosaminidase, mucin-type O-glycans, extracellular (GLCNACASE_OGLYCAN6e), EC 3.2.1.49
   Core 3 + H2O -> Tn antigen + N-acetyl-D-glucosamine  (extracellular)

13. Sialidase, mucin-type O-glycans, extracellular (SIAASE_OGLYCAN1e), EC 3.2.1.18
   H2O + sialyl-Tn antigen -> Tn antigen + N-acetylneuraminate  (extracellular)

14. Sialidase, mucin-type O-glycans, extracellular (SIAASE_OGLYCAN2e), EC 3.2.1.18
   disialyl-T antigen + H2O -> N-acetylneuraminate + sialyl-T antigen  (extracellular)

15. Sialidase, mucin-type O-glycans, extracellular (SIAASE_OGLYCAN3e), EC 3.2.1.18
   H2O + sialyl-T antigen -> T antigen (core 1) + N-acetylneuraminate  (extracellular)